Path2Models BMID000000142178: Amino sugar and nucleotide sugar metabolism
Organism: butyrate-producing bacterium SSC/2
24 reactions and 37 genes.
The model assigns no subsystems; reactions are grouped by the KEGG pathway of their KEGG reaction, so a group may be only a fragment of its pathway. Arrows are two-way because the pipeline did not curate directions.

reaction | equation | compartment | EC | gene rule | PMID
UDP-glucose 4-epimerase | UDP-D-glucose(2-) <=> UDP-alpha-D-galactose | intracellular | 5.1.3.2 | CL2_09550 or CL2_24070 | -
UDP-glucose:alpha-D-galactose-1-phosphate uridylyltransferase | alpha-D-galactose 1-phosphate(2-) + UDP-D-glucose(2-) <=> alpha-D-glucose 1-phosphate(2-) + UDP-alpha-D-galactose | intracellular | 2.7.7.12 | CL2_09540 | -
alpha-D-Glucose 1-phosphate 1,6-phosphomutase | alpha-D-glucose 6-phosphate(2-) <=> alpha-D-glucose 1-phosphate(2-) | intracellular | 5.4.2.10, 5.4.2.2, 5.4.2.5, 5.4.2.6, 5.4.2.8 | CL2_20460 | -
ATP:alpha-D-glucose-1-phosphate adenylyltransferase | H(+) + ATP + alpha-D-glucose 1-phosphate(2-) <=> diphosphate(3-) + ADP-D-glucose | intracellular | 2.7.7.27 | CL2_07840 or CL2_07850 | -
UTP:alpha-D-galactose-1-phosphate uridylyltransferase | H(+) + diphosphate(3-) + UDP-alpha-D-galactose <=> H(+) + UTP (3-) + alpha-D-galactose 1-phosphate(2-) | intracellular | 2.7.7.10 | CL2_09540 | -
ATP:D-galactose 1-phosphotransferase | H(+) + alpha-D-galactose 1-phosphate(2-) + ADP <=> ATP + D-galactopyranose | intracellular | 2.7.1.6 | CL2_09520 | -
N-Acetyl-D-glucosamine-6-phosphate amidohydrolase | H2O + N-acetyl-D-glucosamine 6-phosphate <=> acetate + 2-ammonio-2-deoxy-D-glucopyranose 6-phosphate(1-) | intracellular | 3.5.1.25 | CL2_17060 | -
L-glutamine:D-fructose-6-phosphate isomerase (deaminating) | L-glutamine zwitterion + beta-D-fructofuranose 6-phosphate(2-) <=> 2-ammonio-2-deoxy-D-glucopyranose 6-phosphate(1-) + L-glutamate | intracellular | 2.6.1.16 | CL2_10100 or CL2_25300 or CL2_30720 | -
D-glucosamine-6-phosphate aminohydrolase (ketol isomerizing) | H2O + 2-ammonio-2-deoxy-D-glucopyranose 6-phosphate(1-) <=> NH4(+) + beta-D-fructofuranose 6-phosphate(2-) | intracellular | 3.5.99.6 | CL2_30720 or CL2_25300 or CL2_10100 | -
alpha-D-Glucose 6-phosphate ketol-isomerase | beta-D-fructofuranose 6-phosphate(2-) <=> alpha-D-glucose 6-phosphate(2-) | intracellular | 5.3.1.9 | CL2_20950 or CL2_24330 | -
ATP:alpha-D-glucose 6-phosphotransferase | H(+) + alpha-D-glucose 6-phosphate(2-) + ADP <=> ATP + alpha-D-glucose | intracellular | 2.7.1.1, 2.7.1.2 | CL2_19930 or CL2_20890 or CL2_25060 | -
Polyphosphate:D-glucose 6-phosphotransferase | an oligophosphate + alpha-D-glucose <=> an oligophosphate + alpha-D-glucose 6-phosphate(2-) | intracellular | 2.7.1.63 | CL2_19930 or CL2_20890 or CL2_25060 | -
ATP:D-fructose 6-phosphotransferase | H(+) + ADP + beta-D-fructofuranose 6-phosphate(2-) <=> beta-D-fructofuranose + ATP | intracellular | 2.7.1.1, 2.7.1.4 | CL2_16100 | -
D-mannose-6-phosphate aldose-ketose-isomerase | beta-D-fructofuranose 6-phosphate(2-) <=> D-mannopyranose 6-phosphate(2-) | intracellular | 5.3.1.8 | CL2_18040 | -
Protein-N(pai)-phosphohistidine:sugar N(pai)-phosphotransferase | 2 H(+) + D-mannopyranose 6-phosphate(2-) + Protein histidine <=> D-mannopyranose + Protein N(pi)-phospho-L-histidine | intracellular | 2.7.1.69 | CL2_05390 or CL2_05440 or CL2_05450 or CL2_05460 or CL2_08750 or CL2_08760 or CL2_18000 or CL2_18010 or CL2_18020 or CL2_27190 or CL2_27200 | -
Protein-N(pai)-phosphohistidine:sugar N(pai)-phosphotransferase | 2 H(+) + 2-ammonio-2-deoxy-D-glucopyranose 6-phosphate(1-) + Protein histidine <=> 2-ammonio-2-deoxy-D-glucopyranose + Protein N(pi)-phospho-L-histidine | intracellular | 2.7.1.69 | CL2_18050 or CL2_19970 | -
Protein-N(pai)-phosphohistidine:sugar N(pai)-phosphotransferase | 2 H(+) + N-acetyl-D-glucosamine 6-phosphate + Protein histidine <=> N-acetyl-D-glucosamine + Protein N(pi)-phospho-L-histidine | intracellular | 2.7.1.69 | CL2_17000 | -
ATP:D-mannose 6-phosphotransferase | H(+) + D-mannopyranose 6-phosphate(2-) + ADP <=> D-mannopyranose + ATP | intracellular | 2.7.1.1, 2.7.1.7 | CL2_05390 or CL2_05440 or CL2_05450 or CL2_05460 or CL2_08750 or CL2_08760 or CL2_18000 or CL2_18010 or CL2_18020 or CL2_27190 or CL2_27200 | -
D-Glucosamine 1-phosphate 1,6-phosphomutase | alpha-D-glucosamine 1-phosphate(1-) <=> 2-ammonio-2-deoxy-D-glucopyranose 6-phosphate(1-) | intracellular | 5.4.2.10, 5.4.2.2 | CL2_24590 | -
acetyl-CoA:D-glucosamine-6-phosphate N-acetyltransferase | H(+) + CoA + N-acetyl-D-glucosamine 6-phosphate <=> acetyl-CoA(4-) + 2-ammonio-2-deoxy-D-glucopyranose 6-phosphate(1-) | intracellular | 2.3.1.4 | CL2_17060 | -
Phosphoenolpyruvate:UDP-N-acetyl-D-glucosamine 1-carboxyvinyl-transferase | UDP-N-acetyl-alpha-D-glucosamine(2-) + phosphoenolpyruvate <=> UDP-N-acetyl-3-O-(1-carboxylatovinyl)-alpha-D-glucosamine + phosphate | intracellular | 2.5.1.7 | CL2_01970 | -
UDP-N-acetylmuramate:NADP+ oxidoreductase | H(+) + NADH(2-) + UDP-N-acetyl-3-O-(1-carboxylatovinyl)-alpha-D-glucosamine <=> UDP-N-acetyl-alpha-D-muramate + NAD(+) | intracellular | 1.1.1.158 | CL2_20900 | -
UDP-N-acetylmuramate:NADP+ oxidoreductase | H(+) + UDP-N-acetyl-3-O-(1-carboxylatovinyl)-alpha-D-glucosamine + NADPH <=> NADP(+) + UDP-N-acetyl-alpha-D-muramate | intracellular | 1.1.1.158 | CL2_20900 | -
N-Acetyl-D-glucosamine 6-phosphate 2-epimerase | N-acetyl-D-glucosamine 6-phosphate <=> N-acetyl-D-mannosamine-6-phosphate | intracellular | 5.1.3.9 | CL2_17020 or CL2_30700 | -